Path2Models BMID000000142364: Inositol phosphate metabolism
Organism: Helicobacter pylori SNT49
1 reaction and 1 gene.
The model assigns no subsystems; reactions are grouped by the KEGG pathway of their KEGG reaction, so a group may be only a fragment of its pathway. Arrows are two-way because the pipeline did not curate directions.

1. D-glyceraldehyde-3-phosphate aldose-ketose-isomerase, EC 5.3.1.1
   glycerone phosphate <=> D-glyceraldehyde 3-phosphate  (intracellular)
   Genes: HPSNT_01150